BY (cumbof/muODE): stearate biosynthesis II (bacteria and plants)
Organism: an organism or community that the file does not name
114 reactions and 13 genes.

1. Butanoate:CoA ligase (AMP-forming), EC 6.2.1.2, 6.2.1.3
   ATP + CoA + Butyrate => PPi + H+ + AMP + Butyryl-CoA  (cytosol)
   Genes: CM170637_1_1482 or CM170637_1_17 or CM170637_1_645

2. Palmitate:CoA ligase (AMP-forming), EC 6.2.1.2, 6.2.1.3
   ATP + CoA + Palmitate => PPi + H+ + AMP + Palmitoyl-CoA  (cytosol)
   Genes: CM170637_1_1482 or CM170637_1_17 or CM170637_1_645

3. FACOAL140(ISO), EC 6.2.1.2, 6.2.1.3
   ATP + CoA + fa1 => PPi + AMP + fa1coa  (cytosol)
   Genes: CM170637_1_1482 or CM170637_1_17 or CM170637_1_645

4. FACOAL150(anteiso), EC 6.2.1.2, 6.2.1.3
   ATP + CoA + fa4 => PPi + AMP + fa4coa  (cytosol)
   Genes: CM170637_1_1482 or CM170637_1_17 or CM170637_1_645

5. FACOAL150(ISO), EC 6.2.1.2, 6.2.1.3
   ATP + CoA + fa3 => PPi + AMP + fa3coa  (cytosol)
   Genes: CM170637_1_1482 or CM170637_1_17 or CM170637_1_645

6. FACOAL160(ISO), EC 6.2.1.2, 6.2.1.3
   ATP + CoA + fa6 => PPi + AMP + fa6coa  (cytosol)
   Genes: CM170637_1_1482 or CM170637_1_17 or CM170637_1_645

7. FACOAL170(anteiso), EC 6.2.1.2, 6.2.1.3
   ATP + CoA + fa12 => PPi + AMP + fa12coa  (cytosol)
   Genes: CM170637_1_1482 or CM170637_1_17 or CM170637_1_645

8. FACOAL170(ISO), EC 6.2.1.2, 6.2.1.3
   ATP + CoA + fa11 => PPi + AMP + fa11coa  (cytosol)
   Genes: CM170637_1_1482 or CM170637_1_17 or CM170637_1_645

9. Dodecanoyl-[acyl-carrier protein]:malonyl-CoA C-acyltransferase(decarboxylating, oxoacyl- and enoyl-reducing), EC 2.3.1.85, 2.3.1.86
   H+ + NADH + (2E)-Dodecenoyl-[acp] => NAD + Dodecanoyl-ACP  (cytosol)
   Genes: CM170637_1_1482 or CM170637_1_17 or CM170637_1_645

10. dodecanoyl-[acyl-carrier-protein]:malonyl-[acyl-carrier-protein] C-acyltransferase (decarboxylating), EC 2.3.1.85, 2.3.1.86
   H+ + Dodecanoyl-ACP + Malonyl-acyl-carrierprotein- => CO2 + 3-oxotetradecanoyl-acp + ACP  (cytosol)
   Genes: CM170637_1_1482 or CM170637_1_17 or CM170637_1_2130 or CM170637_1_2956 or CM170637_1_309 or CM170637_1_3435 or CM170637_1_645 or CM170637_1_809

11. (3R)-3-Hydroxytetradecanoyl-[acyl-carrier-protein]:NADP+ oxidoreductase, EC 2.3.1.85, 2.3.1.86
   NADP + HMA <=> H+ + NADPH + 3-oxotetradecanoyl-acp  (cytosol)
   Genes: CM170637_1_1482 or CM170637_1_17 or CM170637_1_1817 or CM170637_1_3431 or CM170637_1_645

12. Dodecanoyl-[acyl-carrier-protein] hydrolase, EC 3.1.2.21
   H2O + Dodecanoyl-ACP => H+ + ACP + ddca  (cytosol)
   Genes: CM170637_1_2975 or CM170637_1_4089

13. acyl-coenzyme A ligase, EC 6.2.1.2, 6.2.1.3
   ATP + CoA + ddca => PPi + H+ + AMP + Lauroyl-CoA  (cytosol)
   Genes: CM170637_1_1482 or CM170637_1_17 or CM170637_1_645

14. (3R)-3-Hydroxybutanoyl-[acyl-carrier-protein] hydro-lyase, EC 4.2.1.59
   (R)-3-Hydroxybutanoyl-[acyl-carrier protein] => H2O + But-2-enoyl-[acyl-carrier protein]  (cytosol)
   Genes: CM170637_1_2325

15. Butyryl-[acyl-carrier protein]:malonyl-CoA C-acyltransferase(decarboxylating, oxoacyl- and enoyl-reducing), EC 2.3.1.85, 2.3.1.86
   H+ + NADH + But-2-enoyl-[acyl-carrier protein] => NAD + Butyryl-ACP  (cytosol)
   Genes: CM170637_1_1482 or CM170637_1_17 or CM170637_1_645

16. butyryl-[acyl-carrier protein]:malonyl-[acyl-carrier-protein] C-acyltransferase (decarboxylating), EC 2.3.1.85, 2.3.1.86
   H+ + Butyryl-ACP + Malonyl-acyl-carrierprotein- => CO2 + 3-Oxohexanoyl-[acp] + ACP  (cytosol)
   Genes: CM170637_1_1482 or CM170637_1_17 or CM170637_1_2130 or CM170637_1_2956 or CM170637_1_309 or CM170637_1_3435 or CM170637_1_645 or CM170637_1_809

17. (3R)-3-Hydroxyhexanoyl-[acyl-carrier-protein]:NADP+ oxidoreductase, EC 2.3.1.85, 2.3.1.86
   NADP + D-3-Hydroxyhexanoyl-[acp] <=> H+ + NADPH + 3-Oxohexanoyl-[acp]  (cytosol)
   Genes: CM170637_1_1482 or CM170637_1_17 or CM170637_1_1817 or CM170637_1_3431 or CM170637_1_645

18. 3-hydroxyacyl-[acyl-carrier-protein] dehydratase (n-C4:0), EC 4.2.1.59
   (R)-3-Hydroxyacyl-[acyl-carrier protein] <=> H2O + But-2-enoyl-[acyl-carrier protein]  (cytosol)
   Genes: CM170637_1_2325

19. (3R)-3-Hydroxybutanoyl-[acyl-carrier-protein] hydro-lyase, EC 2.3.1.85, 2.3.1.86
   D-3-Hydroxyhexanoyl-[acp] <=> H2O + (2E)-Hexenoyl-[acp]  (cytosol)
   Genes: CM170637_1_1482 or CM170637_1_17 or CM170637_1_2325 or CM170637_1_645

20. Hexanoyl-[acyl-carrier protein]:malonyl-CoA C-acyltransferase(decarboxylating, oxoacyl- and enoyl-reducing), EC 2.3.1.85, 2.3.1.86
   H+ + NADH + (2E)-Hexenoyl-[acp] => NAD + Hexanoyl-ACP  (cytosol)
   Genes: CM170637_1_1482 or CM170637_1_17 or CM170637_1_645

21. hexanoyl-[acyl-carrier protein]:malonyl-[acyl-carrier-protein] C-acyltransferase (decarboxylating), EC 2.3.1.85, 2.3.1.86
   H+ + Hexanoyl-ACP + Malonyl-acyl-carrierprotein- => CO2 + 3-oxooctanoyl-acp + ACP  (cytosol)
   Genes: CM170637_1_1482 or CM170637_1_17 or CM170637_1_2130 or CM170637_1_2956 or CM170637_1_309 or CM170637_1_3435 or CM170637_1_645 or CM170637_1_809

22. (3R)-3-Hydroxyoctanoyl-[acyl-carrier-protein]:NADP+ oxidoreductase, EC 2.3.1.85, 2.3.1.86
   NADP + (R)-3-Hydroxyoctanoyl-[acyl-carrier protein] <=> H+ + NADPH + 3-oxooctanoyl-acp  (cytosol)
   Genes: CM170637_1_1482 or CM170637_1_17 or CM170637_1_1817 or CM170637_1_3431 or CM170637_1_645

23. (3R)-3-Hydroxypalmitoyl-[acyl-carrier-protein] hydro-lyase, EC 2.3.1.85, 2.3.1.86
   R-3-hydroxypalmitoyl-acyl-carrierprotein- <=> H2O + (2E)-Hexadecenoyl-[acp]  (cytosol)
   Genes: CM170637_1_1482 or CM170637_1_17 or CM170637_1_2325 or CM170637_1_645

24. Hexadecanoyl-[acyl-carrier protein]:malonyl-CoA C-acyltransferase(decarboxylating, oxoacyl- and enoyl-reducing), EC 2.3.1.85, 2.3.1.86
   H+ + NADH + (2E)-Hexadecenoyl-[acp] => NAD + hexadecanoyl-acp  (cytosol)
   Genes: CM170637_1_1482 or CM170637_1_17 or CM170637_1_645

25. trans hexadecenoyl-[acp] reductase, EC 1.3.1.9
   H+ + NADH + (2E)-Hexadecenoyl-[acp] => NAD + Palmitoyl-ACP  (cytosol)

26. 3-oxoacyl-[acyl-carrier-protein] synthase (n-C18:0), EC 2.3.1.179, 2.3.1.41
   H+ + Malonyl-acyl-carrierprotein- + Palmitoyl-ACP => CO2 + ACP + 3-Oxooctadecanoyl-[acyl-carrier protein]  (cytosol)
   Genes: CM170637_1_2130 or CM170637_1_3435 or CM170637_1_809

27. 3-oxoacyl-[acyl-carrier-protein] reductase (n-C18:0), EC 1.1.1.100
   H+ + NADPH + 3-Oxooctadecanoyl-[acyl-carrier protein] <=> NADP + R-3-Hydroxyoctadecanoyl-acyl-carrierprotein-  (cytosol)
   Genes: CM170637_1_1817 or CM170637_1_3431

28. 3-hydroxyacyl-[acyl-carrier-protein] dehydratase (n-C18:0), EC 4.2.1.59
   R-3-Hydroxyoctadecanoyl-acyl-carrierprotein- => H2O + trans-octadec-2-enoyl-[acyl-carrier protein]  (cytosol)
   Genes: CM170637_1_2325

29. (3R)-3-Hydroxybutanoyl-[acyl-carrier-protein] hydro-lyase, EC 2.3.1.85, 2.3.1.86
   (R)-3-Hydroxyoctanoyl-[acyl-carrier protein] => H2O + (2E)-Octenoyl-[acp]  (cytosol)
   Genes: CM170637_1_1482 or CM170637_1_17 or CM170637_1_2325 or CM170637_1_645

30. Octanoyl-[acyl-carrier protein]:malonyl-CoA C-acyltransferase(decarboxylating, oxoacyl- and enoyl-reducing), EC 2.3.1.85, 2.3.1.86
   H+ + NADH + (2E)-Octenoyl-[acp] => NAD + Octanoyl-ACP  (cytosol)
   Genes: CM170637_1_1482 or CM170637_1_17 or CM170637_1_645

31. Octanoyl-[acyl-carrier protein]:malonyl-[acyl-carrier-protein] C-acyltransferase (decarboxylating), EC 2.3.1.85, 2.3.1.86
   H+ + Octanoyl-ACP + Malonyl-acyl-carrierprotein- => CO2 + 3-oxodecanoyl-acp + ACP  (cytosol)
   Genes: CM170637_1_1482 or CM170637_1_17 or CM170637_1_2130 or CM170637_1_2956 or CM170637_1_309 or CM170637_1_3435 or CM170637_1_645 or CM170637_1_809

32. (3R)-3-Hydroxydecanoyl-[acyl-carrier-protein]:NADP+ oxidoreductase, EC 2.3.1.85, 2.3.1.86
   H+ + NADPH + 3-oxodecanoyl-acp => NADP + (R)-3-Hydroxydecanoyl-[acyl-carrier protein]  (cytosol)
   Genes: CM170637_1_1482 or CM170637_1_17 or CM170637_1_1817 or CM170637_1_3431 or CM170637_1_645

33. (3R)-3-Hydroxybutanoyl-[acyl-carrier-protein] hydro-lyase, EC 2.3.1.85, 2.3.1.86
   (R)-3-Hydroxydecanoyl-[acyl-carrier protein] <=> H2O + (2E)-Decenoyl-[acp]  (cytosol)
   Genes: CM170637_1_1482 or CM170637_1_17 or CM170637_1_2325 or CM170637_1_645

34. Decanoyl-[acyl-carrier protein]:malonyl-CoA C-acyltransferase(decarboxylating, oxoacyl- and enoyl-reducing), EC 2.3.1.85, 2.3.1.86
   H+ + NADH + (2E)-Decenoyl-[acp] => NAD + Decanoyl-ACP  (cytosol)
   Genes: CM170637_1_1482 or CM170637_1_17 or CM170637_1_645

35. Decanoyl-[acyl-carrier protein]:malonyl-[acyl-carrier-protein] C-acyltransferase (decarboxylating), EC 2.3.1.85, 2.3.1.86
   H+ + Decanoyl-ACP + Malonyl-acyl-carrierprotein- => CO2 + 3-oxododecanoyl-acp + ACP  (cytosol)
   Genes: CM170637_1_1482 or CM170637_1_17 or CM170637_1_2130 or CM170637_1_2956 or CM170637_1_309 or CM170637_1_3435 or CM170637_1_645 or CM170637_1_809

36. (3R)-3-Hydroxydodecanoyl-[acyl-carrier-protein]:NADP+ oxidoreductase, EC 2.3.1.85, 2.3.1.86
   NADP + D-3-Hydroxydodecanoyl-[acp] <=> H+ + NADPH + 3-oxododecanoyl-acp  (cytosol)
   Genes: CM170637_1_1482 or CM170637_1_17 or CM170637_1_1817 or CM170637_1_3431 or CM170637_1_645

37. fatty-acyl-ACP hydrolase, EC 3.1.2.14
   H2O + Decanoyl-ACP => H+ + ACP + Decanoate  (cytosol)

38. fatty-acid--CoA ligase (decanoate), peroxisomal, EC 6.2.1.2, 6.2.1.3
   ATP + CoA + Decanoate => PPi + H+ + AMP + Decanoyl-CoA  (cytosol)
   Genes: CM170637_1_1482 or CM170637_1_17 or CM170637_1_645

39. fatty-acyl-ACP hydrolase, EC 3.1.2.14
   H2O + Octanoyl-ACP => H+ + ACP + octanoate  (cytosol)

40. octanoyl-CoA ligase, EC 6.2.1.2, 6.2.1.3
   ATP + CoA + octanoate => PPi + H+ + AMP + Octanoyl-CoA  (cytosol)
   Genes: CM170637_1_1482 or CM170637_1_17 or CM170637_1_645

41. (3R)-3-Hydroxypalmitoyl-[acyl-carrier-protein] hydro-lyase, EC 2.3.1.85, 2.3.1.86
   HMA <=> H2O + (2E)-Tetradecenoyl-[acp]  (cytosol)
   Genes: CM170637_1_1482 or CM170637_1_17 or CM170637_1_2325 or CM170637_1_645

42. Tetradecanoyl-[acyl-carrier protein]:malonyl-CoA C-acyltransferase(decarboxylating, oxoacyl- and enoyl-reducing), EC 2.3.1.85, 2.3.1.86
   H+ + NADH + (2E)-Tetradecenoyl-[acp] => NAD + Myristoyl-ACP  (cytosol)
   Genes: CM170637_1_1482 or CM170637_1_17 or CM170637_1_645

43. Tetradecanoyl-[acyl-carrier protein]:malonyl-[acyl-carrier-protein] C-acyltransferase (decarboxylating), EC 2.3.1.85, 2.3.1.86
   H+ + Myristoyl-ACP + Malonyl-acyl-carrierprotein- => CO2 + 3-oxohexadecanoyl-acp + ACP  (cytosol)
   Genes: CM170637_1_1482 or CM170637_1_17 or CM170637_1_2130 or CM170637_1_2956 or CM170637_1_309 or CM170637_1_3435 or CM170637_1_645 or CM170637_1_809

44. (3R)-3-Hydroxypalmitoyl-[acyl-carrier-protein]:NADP+ oxidoreductase, EC 2.3.1.85, 2.3.1.86
   NADP + R-3-hydroxypalmitoyl-acyl-carrierprotein- <=> H+ + NADPH + 3-oxohexadecanoyl-acp  (cytosol)
   Genes: CM170637_1_1482 or CM170637_1_17 or CM170637_1_1817 or CM170637_1_3431 or CM170637_1_645

45. fatty-acyl-ACP hydrolase, EC 3.1.2.14
   H2O + Myristoyl-ACP => H+ + ACP + Myristic acid  (cytosol)

46. acyl-coenzyme A ligase, EC 6.2.1.2, 6.2.1.3
   ATP + CoA + Myristic acid => PPi + H+ + AMP + Myristoyl-CoA  (cytosol)
   Genes: CM170637_1_1482 or CM170637_1_17 or CM170637_1_645

47. (3R)-3-Hydroxybutanoyl-[acyl-carrier protein]:NADP+ oxidoreductase, EC 2.3.1.85, 2.3.1.86
   NADP + (R)-3-Hydroxybutanoyl-[acyl-carrier protein] <=> H+ + NADPH + Acetoacetyl-ACP  (cytosol)
   Genes: CM170637_1_1482 or CM170637_1_17 or CM170637_1_1817 or CM170637_1_3431 or CM170637_1_645

48. Acyl-[acyl-carrier-protein]:malonyl-[acyl-carrier-protein] C-acyltransferase (decarboxylating), EC 2.3.1.85, 2.3.1.86
   H+ + Malonyl-acyl-carrierprotein- + Acetyl-ACP => CO2 + Acetoacetyl-ACP + ACP  (cytosol)
   Genes: CM170637_1_1482 or CM170637_1_17 or CM170637_1_2130 or CM170637_1_2956 or CM170637_1_309 or CM170637_1_3435 or CM170637_1_645 or CM170637_1_809

49. 4-methyl-3-oxo-hexanoyl-ACP:NADP+ oxidoreductase, EC 1.1.1.100
   H+ + NADPH + 4-methyl-3-oxo-hexanoyl-ACP <=> NADP + 4-methyl-3-hydroxy-hexanoyl-ACP  (cytosol)
   Genes: CM170637_1_1817 or CM170637_1_3431

50. 6-methyl-3-oxo-octanoyl-ACP:NADP+ oxidoreductase, EC 1.1.1.100
   H+ + NADPH + 6-methyl-3-oxo-octanoyl-ACP <=> NADP + 6-methyl-3-hydroxy-octanoyl-ACP  (cytosol)
   Genes: CM170637_1_1817 or CM170637_1_3431

51. 8-methyl-3-oxo-decanoyl-ACP:NADP+ oxidoreductase, EC 1.1.1.100
   H+ + NADPH + 8-methyl-3-oxo-decanoyl-ACP <=> NADP + 8-methyl-3-hydroxy-decanoyl-ACP  (cytosol)
   Genes: CM170637_1_1817 or CM170637_1_3431

52. 10-methyl-3-oxo-dodecanoyl-ACP:NADP+ oxidoreductase, EC 1.1.1.100
   H+ + NADPH + 10-methyl-3-oxo-dodecanoyl-ACP <=> NADP + 10-methyl-3-hydroxy-dodecanoyl-ACP  (cytosol)
   Genes: CM170637_1_1817 or CM170637_1_3431

53. 12-methyl-3-oxo-tetra-decanoyl-ACP:NADP+ oxidoreductase, EC 1.1.1.100
   H+ + NADPH + 12-methyl-3-oxo-tetra-decanoyl-ACP <=> NADP + 12-methyl-3-hydroxy-tetra-decanoyl-ACP  (cytosol)
   Genes: CM170637_1_1817 or CM170637_1_3431

54. 14-methyl-3-oxo-hexa-decanoyl-ACP:NADP+ oxidoreductase, EC 1.1.1.100
   H+ + NADPH + 14-methyl-3-oxo-hexa-decanoyl-ACP <=> NADP + 14-methyl-3-hydroxy-hexa-decanoyl-ACP  (cytosol)
   Genes: CM170637_1_1817 or CM170637_1_3431

55. 5-methyl-3-oxo-hexanoyl-ACP:NADP+ oxidoreductase, EC 1.1.1.100
   H+ + NADPH + 5-methyl-3-oxo-hexanoyl-ACP <=> NADP + 5-methyl-3-hydroxy-hexanoyl-ACP  (cytosol)
   Genes: CM170637_1_1817 or CM170637_1_3431

56. 7-methyl-3-oxo-octanoyl-ACP:NADP+ oxidoreductase, EC 1.1.1.100
   H+ + NADPH + 7-methyl-3-oxo-octanoyl-ACP <=> NADP + 7-methyl-3-hydroxy-octanoyl-ACP  (cytosol)
   Genes: CM170637_1_1817 or CM170637_1_3431

57. 9-methyl-3-oxo-decanoyl-ACP:NADP+ oxidoreductase, EC 1.1.1.100
   H+ + NADPH + 9-methyl-3-oxo-decanoyl-ACP <=> NADP + 9-methyl-3-hydroxy-decanoyl-ACP  (cytosol)
   Genes: CM170637_1_1817 or CM170637_1_3431

58. 11-methyl-3-oxo-dodecanoyl-ACP:NADP+ oxidoreductase, EC 1.1.1.100
   H+ + NADPH + 11-methyl-3-oxo-dodecanoyl-ACP <=> NADP + 11-methyl-3-hydroxy-dodecanoyl-ACP  (cytosol)
   Genes: CM170637_1_1817 or CM170637_1_3431

59. 13-methyl-3-oxo-tetra-decanoyl-ACP:NADP+ oxidoreductase, EC 1.1.1.100
   H+ + NADPH + 13-methyl-3-oxo-tetra-decanoyl-ACP <=> NADP + 13-methyl-3-hydroxy-tetra-decanoyl-ACP  (cytosol)
   Genes: CM170637_1_1817 or CM170637_1_3431

60. 15-methyl-3-oxo-hexa-decanoyl-ACP:NADP+ oxidoreductase, EC 1.1.1.100
   H+ + NADPH + 15-methyl-3-oxo-hexa-decanoyl-ACP <=> NADP + 15-methyl-3-hydroxy-hexa-decanoyl-ACP  (cytosol)
   Genes: CM170637_1_1817 or CM170637_1_3431

61. 4-methyl-3-oxo-pentanoyl-ACP:NADP+ oxidoreductase, EC 1.1.1.100
   H+ + NADPH + 4-methyl-3-oxo-pentanoyl-ACP <=> NADP + 4-methyl-3-hydroxy-pentanoyl-ACP  (cytosol)
   Genes: CM170637_1_1817 or CM170637_1_3431

62. 6-methyl-3-oxo-heptanoyl-ACP:NADP+ oxidoreductase, EC 1.1.1.100
   H+ + NADPH + 6-methyl-3-oxo-heptanoyl-ACP <=> NADP + 6-methyl-3-hydroxy-heptanoyl-ACP  (cytosol)
   Genes: CM170637_1_1817 or CM170637_1_3431

63. 8-methyl-3-oxo-nonanoyl-ACP:NADP+ oxidoreductase, EC 1.1.1.100
   H+ + NADPH + 8-methyl-3-oxo-nonanoyl-ACP <=> NADP + 8-methyl-3-hydroxy-nonanoyl-ACP  (cytosol)
   Genes: CM170637_1_1817 or CM170637_1_3431

64. 10-methyl-3-oxo-undecanoyl-ACP:NADP+ oxidoreductase, EC 1.1.1.100
   H+ + NADPH + 10-methyl-3-oxo-undecanoyl-ACP <=> NADP + 10-methyl-3-hydroxy-undecanoyl-ACP  (cytosol)
   Genes: CM170637_1_1817 or CM170637_1_3431

65. 12-methyl-3-oxo-tridecanoyl-ACP:NADP+ oxidoreductase, EC 1.1.1.100
   H+ + NADPH + 12-methyl-3-oxo-tridecanoyl-ACP <=> NADP + 12-methyl-3-hydroxy-tridecanoyl-ACP  (cytosol)
   Genes: CM170637_1_1817 or CM170637_1_3431

66. 14-methyl-3-oxo-pentadecanoyl-ACP:NADP+ oxidoreductase, EC 1.1.1.100
   H+ + NADPH + 14-methyl-3-oxo-pentadecanoyl-ACP <=> NADP + 14-methyl-3-hydroxy-pentadecanoyl-ACP  (cytosol)
   Genes: CM170637_1_1817 or CM170637_1_3431

67. 3-Hydroxyoctodecanoyl-ACP:NADP+ oxidoreductase, EC 1.1.1.100
   H+ + NADPH + 3-Oxooctodecanoyl-ACP <=> NADP + 3-Hydroxyoctodecanoyl-ACP  (cytosol)
   Genes: CM170637_1_1817 or CM170637_1_3431

68. acyl-[acyl-carrier-protein]:NAD+ oxidoreductase, EC 1.3.1.9
   H+ + NADH + trans-2,3-Dehydroacyl-[acyl-carrier protein] => NAD + Acyl-[acyl-carrier protein]  (cytosol)

69. (3R)-3-Hydroxypalmitoyl-[acyl-carrier protein] hydro-lyase, EC 4.2.1.59
   R-3-hydroxypalmitoyl-acyl-carrierprotein- <=> H2O + 2-Hexadecenoyl-[acyl-carrier protein]  (cytosol)
   Genes: CM170637_1_2325

70. rxn07579, EC 1.3.1.9
   H+ + NADH + (2E)-Octadecenoyl-[acp] => NAD + Stearoyl-[acyl-carrier protein]  (cytosol)

71. RXN-9548, EC 3.1.2.14
   H2O + Stearoyl-[acyl-carrier protein] => H+ + ACP + ocdca  (cytosol)

72. acyl-coenzyme A ligase, EC 6.2.1.2, 6.2.1.3
   ATP + CoA + ocdca => PPi + H+ + AMP + strcoa  (cytosol)
   Genes: CM170637_1_1482 or CM170637_1_17 or CM170637_1_645

73. 3-oxoacyl-[acyl-carrier-protein] synthase (n-C12:1), EC 2.3.1.179, 2.3.1.41
   H+ + Malonyl-acyl-carrierprotein- + cis-dec-3-enoyl-[acyl-carrier protein] => CO2 + ACP + 3-oxo-cis-dodec-5-enoyl-[acyl-carrier protein]  (cytosol)
   Genes: CM170637_1_2130 or CM170637_1_3435 or CM170637_1_809

74. 3-oxoacyl-[acyl-carrier-protein] reductase (n-C12:1), EC 1.1.1.100
   H+ + NADPH + 3-oxo-cis-dodec-5-enoyl-[acyl-carrier protein] <=> NADP + (R)-3-hydroxy-cis-dodec-5-enoyl-[acyl-carrier protein]  (cytosol)
   Genes: CM170637_1_1817 or CM170637_1_3431

75. 3-hydroxyacyl-[acyl-carrier-protein] dehydratase (n-C12:1), EC 4.2.1.59
   (R)-3-hydroxy-cis-dodec-5-enoyl-[acyl-carrier protein] => H2O + trans-3-cis-5-dodecenoyl-[acyl-carrier protein]  (cytosol)
   Genes: CM170637_1_2325

76. enoyl-[acyl-carrier-protein] reductase (NADH) (n-C12:1), EC 1.3.1.9
   H+ + NADH + trans-3-cis-5-dodecenoyl-[acyl-carrier protein] <=> NAD + cis-dodec-5-enoyl-[acyl-carrier protein]  (cytosol)

77. 3-oxoacyl-[acyl-carrier-protein] synthase (n-C14:1), EC 2.3.1.179, 2.3.1.41
   H+ + Malonyl-acyl-carrierprotein- + cis-dodec-5-enoyl-[acyl-carrier protein] => CO2 + ACP + 3-oxo-cis-myristol-7-eoyl-[acyl-carrier protein]  (cytosol)
   Genes: CM170637_1_2130 or CM170637_1_3435 or CM170637_1_809

78. 3-oxoacyl-[acyl-carrier-protein] reductase (n-C14:1), EC 1.1.1.100
   H+ + NADPH + 3-oxo-cis-myristol-7-eoyl-[acyl-carrier protein] <=> NADP + (R)-3-hydroxy-cis-myristol-7-eoyl-[acyl-carrier protein]  (cytosol)
   Genes: CM170637_1_1817 or CM170637_1_3431

79. 3-hydroxyacyl-[acyl-carrier-protein] dehydratase (n-C14:1), EC 4.2.1.59
   (R)-3-hydroxy-cis-myristol-7-eoyl-[acyl-carrier protein] => H2O + trans-3-cis-7-myristoleoyl-[acyl-carrier protein]  (cytosol)
   Genes: CM170637_1_2325

80. enoyl-[acyl-carrier-protein] reductase (NADH) (n-C14:1), EC 1.3.1.9
   H+ + NADH + trans-3-cis-7-myristoleoyl-[acyl-carrier protein] <=> NAD + Tetradecenoyl-ACP  (cytosol)

81. 3-oxoacyl-[acyl-carrier-protein] synthase (n-C16:1), EC 2.3.1.179, 2.3.1.41
   H+ + Malonyl-acyl-carrierprotein- + Tetradecenoyl-ACP => CO2 + ACP + 3-oxo-cis-palm-9-eoyl-[acyl-carrier protein]  (cytosol)
   Genes: CM170637_1_2130 or CM170637_1_3435 or CM170637_1_809

82. 3-oxoacyl-[acyl-carrier-protein] reductase (n-C16:1), EC 1.1.1.100
   H+ + NADPH + 3-oxo-cis-palm-9-eoyl-[acyl-carrier protein] <=> NADP + (R)-3-hydroxy-cis-palm-9-eoyl-[acyl-carrier protein]  (cytosol)
   Genes: CM170637_1_1817 or CM170637_1_3431

83. 3-hydroxyacyl-[acyl-carrier-protein] dehydratase (n-C16:1), EC 4.2.1.59
   (R)-3-hydroxy-cis-palm-9-eoyl-[acyl-carrier protein] => H2O + trans-3-cis-9-palmitoleoyl-[acyl-carrier protein]  (cytosol)
   Genes: CM170637_1_2325

84. enoyl-[acyl-carrier-protein] reductase (NADH) (n-C16:1), EC 1.3.1.9
   H+ + NADH + trans-3-cis-9-palmitoleoyl-[acyl-carrier protein] <=> NAD + Hexadecenoyl-ACP  (cytosol)

85. 3-oxoacyl-[acyl-carrier-protein] synthase (n-C18:1), EC 2.3.1.179, 2.3.1.41
   H+ + Malonyl-acyl-carrierprotein- + Hexadecenoyl-ACP => CO2 + ACP + 3-oxo-cis-vacc-11-enoyl-[acyl-carrier protein]  (cytosol)
   Genes: CM170637_1_2130 or CM170637_1_3435 or CM170637_1_809

86. 3-oxoacyl-[acyl-carrier-protein] reductase (n-C18:1), EC 1.1.1.100
   H+ + NADPH + 3-oxo-cis-vacc-11-enoyl-[acyl-carrier protein] <=> NADP + (R)-3-hydroxy-cis-vacc-11-enoyl-[acyl-carrier protein]  (cytosol)
   Genes: CM170637_1_1817 or CM170637_1_3431

87. 3-hydroxyacyl-[acyl-carrier-protein] dehydratase (n-C18:1), EC 4.2.1.59
   (R)-3-hydroxy-cis-vacc-11-enoyl-[acyl-carrier protein] => H2O + trans-3-cis-11-vacceoyl-[acyl-carrier protein]  (cytosol)
   Genes: CM170637_1_2325

88. enoyl-[acyl-carrier-protein] reductase (NADH) (n-C18:1), EC 1.3.1.9
   H+ + NADH + trans-3-cis-11-vacceoyl-[acyl-carrier protein] <=> NAD + Octadecenoyl-ACP  (cytosol)

89. fatty-acid-CoA ligase (decanoate transport via vectoral Co-A coupling), EC 6.2.1.2, 6.2.1.3
   ATP [cytosol] + CoA [cytosol] + H+ [extracellular space] + Decanoate [extracellular space] => PPi [cytosol] + 2 H+ [cytosol] + AMP [cytosol] + Decanoyl-CoA [cytosol]
   Genes: CM170637_1_1482 or CM170637_1_17 or CM170637_1_645

90. fatty-acid-CoA ligase (dodecanoate transport via vectoral Co-A coupling), EC 6.2.1.2, 6.2.1.3
   ATP [cytosol] + CoA [cytosol] + H+ [extracellular space] + ddca [extracellular space] => PPi [cytosol] + 2 H+ [cytosol] + AMP [cytosol] + Lauroyl-CoA [cytosol]
   Genes: CM170637_1_1482 or CM170637_1_17 or CM170637_1_645

91. fatty-acid-CoA ligase (tetradecanoate transport via vectoral Co-A coupling), EC 6.2.1.2, 6.2.1.3
   ATP [cytosol] + CoA [cytosol] + H+ [extracellular space] + Myristic acid [extracellular space] => PPi [cytosol] + 2 H+ [cytosol] + AMP [cytosol] + Myristoyl-CoA [cytosol]
   Genes: CM170637_1_1482 or CM170637_1_17 or CM170637_1_645

92. fatty-acid-CoA ligase (tetradecenoate transport via vectoral Co-A coupling), EC 6.2.1.2, 6.2.1.3
   ATP [cytosol] + CoA [cytosol] + H+ [extracellular space] + tetradecenoate [extracellular space] => PPi [cytosol] + H+ [cytosol] + AMP [cytosol] + Tetradecenoyl-CoA [cytosol]
   Genes: CM170637_1_1482 or CM170637_1_17 or CM170637_1_645

93. fatty-acid-CoA ligase (hexadecanoate transport via vectoral Co-A coupling), EC 6.2.1.2, 6.2.1.3
   ATP [cytosol] + CoA [cytosol] + H+ [extracellular space] + Palmitate [extracellular space] => PPi [cytosol] + 2 H+ [cytosol] + AMP [cytosol] + Palmitoyl-CoA [cytosol]
   Genes: CM170637_1_1482 or CM170637_1_17 or CM170637_1_645

94. fatty-acid-CoA ligase (hexadecenoate transport via vectoral Co-A coupling), EC 6.2.1.2, 6.2.1.3
   ATP [cytosol] + CoA [cytosol] + H+ [extracellular space] + hexadecenoate [extracellular space] => PPi [cytosol] + H+ [cytosol] + AMP [cytosol] + Hexadecenoyl-CoA [cytosol]
   Genes: CM170637_1_1482 or CM170637_1_17 or CM170637_1_645

95. fatty-acid-CoA ligase (octadecanoate transport via vectoral Co-A coupling), EC 6.2.1.2, 6.2.1.3
   ATP [cytosol] + CoA [cytosol] + H+ [extracellular space] + ocdca [extracellular space] => PPi [cytosol] + 2 H+ [cytosol] + AMP [cytosol] + strcoa [cytosol]
   Genes: CM170637_1_1482 or CM170637_1_17 or CM170637_1_645

96. fatty-acid-CoA ligase (octadecenoate transport via vectoral Co-A coupling), EC 6.2.1.2, 6.2.1.3
   ATP [cytosol] + CoA [cytosol] + H+ [extracellular space] + octadecenoate [extracellular space] => PPi [cytosol] + H+ [cytosol] + AMP [cytosol] + Octadecenoyl-CoA [cytosol]
   Genes: CM170637_1_1482 or CM170637_1_17 or CM170637_1_645

97. fatty-acid-CoA ligase (hexanoate transport via vectoral Co-A coupling), EC 6.2.1.2, 6.2.1.3
   ATP [cytosol] + CoA [cytosol] + H+ [extracellular space] + Hexanoate [extracellular space] => PPi [cytosol] + 2 H+ [cytosol] + AMP [cytosol] + Hexanoyl-CoA [cytosol]
   Genes: CM170637_1_1482 or CM170637_1_17 or CM170637_1_645

98. fatty-acid-CoA ligase (octanoate transport via vectoral Co-A coupling), EC 6.2.1.2, 6.2.1.3
   ATP [cytosol] + CoA [cytosol] + H+ [extracellular space] + octanoate [extracellular space] => PPi [cytosol] + 2 H+ [cytosol] + AMP [cytosol] + Octanoyl-CoA [cytosol]
   Genes: CM170637_1_1482 or CM170637_1_17 or CM170637_1_645

99. fatty-acid--CoA ligase (octadecynoate), EC 6.2.1.2, 6.2.1.3
   ATP + CoA + octadecynoate => PPi + AMP + Octadecynoyl-CoA  (cytosol)
   Genes: CM170637_1_1482 or CM170637_1_17 or CM170637_1_645

100. fatty-acyl-ACP hydrolase, EC 3.1.2.14
   H2O + Octadecanoyl-ACP => H+ + ACP + ocdca  (cytosol)

101. fatty-acid--CoA ligase (Iso-C16:1), EC 6.2.1.2, 6.2.1.3
   ATP + CoA + Fatty acid (Iso-C16:1) <=> PPi + H+ + AMP + Iso-C16:1 CoA  (cytosol)
   Genes: CM170637_1_1482 or CM170637_1_17 or CM170637_1_645

102. fatty-acid--CoA ligase (anteiso-C17:1), EC 6.2.1.2, 6.2.1.3
   ATP + CoA + Fatty acid (Anteiso-C17:1) <=> PPi + H+ + AMP + Anteiso-C17:1 CoA  (cytosol)
   Genes: CM170637_1_1482 or CM170637_1_17 or CM170637_1_645

103. fatty-acid--CoA ligase (Iso-C17:1), EC 6.2.1.2, 6.2.1.3
   ATP + CoA + Fatty acid (Iso-C17:1) <=> PPi + H+ + AMP + Iso-C17:1 CoA  (cytosol)
   Genes: CM170637_1_1482 or CM170637_1_17 or CM170637_1_645

104. fatty-acid--CoA ligase (Iso-C14:0), EC 6.2.1.2, 6.2.1.3
   ATP + CoA + fa1 => PPi + AMP + Iso-C14:0 CoA  (cytosol)
   Genes: CM170637_1_1482 or CM170637_1_17 or CM170637_1_645

105. fatty-acid--CoA ligase (anteiso-C15:0), EC 6.2.1.2, 6.2.1.3
   ATP + CoA + fa4 => PPi + AMP + Anteiso-C15:0 CoA  (cytosol)
   Genes: CM170637_1_1482 or CM170637_1_17 or CM170637_1_645

106. fatty-acid--CoA ligase (Iso-C15:0), EC 6.2.1.2, 6.2.1.3
   ATP + CoA + fa3 => PPi + AMP + Iso-C15:0 CoA  (cytosol)
   Genes: CM170637_1_1482 or CM170637_1_17 or CM170637_1_645

107. fatty-acid--CoA ligase (Iso-C16:0), EC 6.2.1.2, 6.2.1.3
   ATP + CoA + fa6 => PPi + AMP + Iso-C16:0 CoA  (cytosol)
   Genes: CM170637_1_1482 or CM170637_1_17 or CM170637_1_645

108. fatty-acid--CoA ligase (Iso-C17:0), EC 6.2.1.2, 6.2.1.3
   ATP + CoA + fa11 => PPi + AMP + Iso-C17:0 CoA  (cytosol)
   Genes: CM170637_1_1482 or CM170637_1_17 or CM170637_1_645

109. acyl coa transferase (c18:1(c9)), EC 6.2.1.2, 6.2.1.3
   ATP + CoA + Oleate => PPi + H+ + AMP + cis-octadec-9-enoyl-coa  (cytosol)
   Genes: CM170637_1_1482 or CM170637_1_17 or CM170637_1_645

110. b-ketoacyl synthetase (Iso-C14:0), EC 2.3.1.179, 2.3.1.41
   12 H+ + 8 NADPH + 4 Malonyl-acyl-carrierprotein- + Iso-C6:0 ACP => 4 H2O + 4 CO2 + 8 NADP + 4 ACP + Iso-C14:0 ACP  (cytosol)
   Genes: CM170637_1_2130 or CM170637_1_3435 or CM170637_1_809

111. b-ketoacyl synthetase (Iso-C15:0), EC 2.3.1.179, 2.3.1.41
   12 H+ + 8 NADPH + 4 Malonyl-acyl-carrierprotein- + Iso-C7:0 ACP => 4 H2O + 4 CO2 + 8 NADP + 4 ACP + iso-C15:0 ACP  (cytosol)
   Genes: CM170637_1_2130 or CM170637_1_3435 or CM170637_1_809

112. b-ketoacyl synthetase (C15:0), EC 2.3.1.179, 2.3.1.41
   15 H+ + 10 NADPH + 5 Malonyl-acyl-carrierprotein- + Fatty Acid (n-C5:0 ACP) => 5 H2O + 5 CO2 + 10 NADP + 5 ACP + pentadecanoyl-ACP (n-C15:0ACP)  (cytosol)
   Genes: CM170637_1_2130 or CM170637_1_3435 or CM170637_1_809

113. b-ketoacyl synthetase (Iso-C16:0), EC 2.3.1.179, 2.3.1.41
   15 H+ + 10 NADPH + 5 Malonyl-acyl-carrierprotein- + Iso-C6:0 ACP => 5 H2O + 5 CO2 + 10 NADP + 5 ACP + Iso-C16:0 ACP  (cytosol)
   Genes: CM170637_1_2130 or CM170637_1_3435 or CM170637_1_809

114. b-ketoacyl synthetase (C17:0), EC 2.3.1.179, 2.3.1.41
   18 H+ + 12 NADPH + 6 Malonyl-acyl-carrierprotein- + Fatty Acid (n-C5:0 ACP) => 6 H2O + 6 CO2 + 12 NADP + 6 ACP + heptadecanoyl-ACP (n-C17:0ACP)  (cytosol)
   Genes: CM170637_1_2130 or CM170637_1_3435 or CM170637_1_809